One subsystem of Path2Models BMID000000142036, a genome-scale metabolic model of Danio rerio: 8 reactions and 6 genes.
The model assigns no subsystems; reactions are grouped by the KEGG pathway of their KEGG reaction, so a group may be only a fragment of its pathway. Arrows are two-way because the pipeline did not curate directions.

1. L-Phenylalanine:2-oxoglutarate aminotransferase, EC 2.6.1.1, 2.6.1.24, 2.6.1.42, 2.6.1.5, 2.6.1.57, 2.6.1.58, 2.6.1.60, 2.6.1.7, 2.6.1.9
   2-oxoglutarate + L-phenylalanine <-> keto-phenylpyruvate + L-glutamate  (intracellular)
   Genes: tat or got2b or got1 or got2a or il4i1
   KEGG R00694

2. L-tyrosine:2-oxoglutarate aminotransferase, EC 2.6.1.1, 2.6.1.5, 2.6.1.57, 2.6.1.9
   2-oxoglutarate + L-tyrosine zwitterion <-> 3-(4-hydroxyphenyl)pyruvate + L-glutamate  (intracellular)
   Genes: tat or got2b or got1 or got2a or il4i1
   KEGG R00734

3. L-Tyrosine:oxygen oxidoreductase (deaminating), EC 1.4.3.2
   H(+) + H2O + dioxygen + L-tyrosine zwitterion <-> H(+) + NH4(+) + 3-(4-hydroxyphenyl)pyruvate + hydrogen peroxide  (intracellular)
   Genes: il4i1 or got2b or got1 or got2a or tat
   KEGG R00729

4. L-tyrosine:pyruvate aminotransferase, EC 2.6.1.58
   pyruvate + L-tyrosine zwitterion <-> 3-(4-hydroxyphenyl)pyruvate + L-alanine zwitterion  (intracellular)
   Genes: got2b or il4i1 or got1 or got2a or tat
   KEGG R09254

5. L-phenylalanine:pyruvate aminotransferase, EC 2.6.1.58
   pyruvate + L-phenylalanine <-> keto-phenylpyruvate + L-alanine zwitterion  (intracellular)
   Genes: got2b or il4i1 or got1 or got2a or tat
   KEGG R00692

6. L-Phenylalanine:oxygen oxidoreductase (deaminating), EC 1.4.3.2
   H2O + dioxygen + L-phenylalanine <-> NH4(+) + keto-phenylpyruvate + hydrogen peroxide  (intracellular)
   Genes: il4i1 or got2b or got1 or got2a or tat
   KEGG R00689

7. L-phenylalanine:NAD+ oxidoreductase (deaminating), EC 1.4.1.20, 1.4.1.9
   H2O + NAD(+) + L-phenylalanine <-> H(+) + NADH(2-) + NH4(+) + keto-phenylpyruvate  (intracellular)
   Genes: got2b or il4i1 or got1 or got2a or tat
   KEGG R00688

8. L-Phenylalanine,tetrahydrobiopterin:oxygen oxidoreductase (4-hydroxylating), EC 1.14.16.1
   5,6,7,8-tetrahydrobiopterin + dioxygen + L-phenylalanine <-> H2O + D-erythro-7,8-dihydrobiopterin + L-tyrosine zwitterion  (intracellular)
   Genes: pah
   KEGG R01795

Subsystem: Phenylalanine, tyrosine and tryptophan biosynthesis